1280954.3 (emmamglass/ProbioticsAndWomensHealth): Propanoate metabolism
Organism: Hyphomonas polymorpha PS728
4 reactions and 6 genes.
The model file names no subsystems; reactions are grouped by the subsystem or pathway that their identifiers have in BiGG, VMH, KEGG or MetaCyc, so a group may be only a fragment of its pathway.
The model names genes by KEGG entries, such as rlt:Rleg2_3922. These are probably homologs, not this organism's own genes.

reaction | equation | compartment | EC | gene rule | PMID
rxn35418_c: ATP:propanoate adenyltransferase | ATP + Propionate → Propionyladenylate + PPi | cytosol | 6.2.1.1, 6.2.1.17 | rlt:Rleg2_3922 or dti:Desti_0219 or hne:HNE_1402 or msv:Mesil_1587 | -
rxn35424_c: Propionyladenylate:Coa Propionyltransferase | CoA + Propionyladenylate ⇌ AMP + H+ + Propionyl-CoA | cytosol | 6.2.1.1, 6.2.1.17 | rlt:Rleg2_3922 or dti:Desti_0219 or hne:HNE_1402 or msv:Mesil_1587 | -
rxn31866_c: (2S,3R)-3-Hydroxybutane-1,2,3-tricarboxylate pyruvate-lyase | Methylisocitrate ⇌ Pyruvate + Succinate | cytosol | 4.1.3.30 | pls:VT03_16150 | -
rxn28091_c: ATP:propanoate phosphotransferase | ATP + Propionate ⇌ Propionyl phosphate + ADP | cytosol | 2.7.2.1, 2.7.2.15 | abs:AZOBR_180141 | -